Pathway: Biosynthesis of secondary metabolites - Athalassotoga saccharophila (part 1 of 2)
KEGG pathway asac01110
Organism: Athalassotoga saccharophila (Prokaryotes > Bacteria > Thermotogota > Athalassotoga)
Derived from the reference map by orthology, which does not show that the pathway is active here.
Class: Pathway map

Tryptophan biosynthesis, chorismate => tryptophan (module M00023, complete in this genome):
1) Chorismate <=> Anthranilate. Chorismate + Ammonia <=> Anthranilate + Pyruvate + H2O (R00985, EC 4.1.3.27). Catalysed by anthranilate synthase component I: ATHSA_0983; anthranilate synthase component II: ATHSA_0982. Alternatively: Chorismate + L-Glutamine <=> Anthranilate + Pyruvate + L-Glutamate (R00986, EC 4.1.3.27). Catalysed by anthranilate synthase component I: ATHSA_0983; anthranilate synthase component II: ATHSA_0982.
2) Anthranilate <=> N-(5-Phospho-D-ribosyl)anthranilate. N-(5-Phospho-D-ribosyl)anthranilate + Diphosphate <=> Anthranilate + 5-Phospho-alpha-D-ribose 1-diphosphate (R01073, EC 2.4.2.18). Catalysed by anthranilate phosphoribosyltransferase: ATHSA_0988.
3) N-(5-Phospho-D-ribosyl)anthranilate <=> 1-(2-Carboxyphenylamino)-1-deoxy-D-ribulose 5-phosphate (R03509, EC 5.3.1.24). Catalysed by phosphoribosylanthranilate isomerase: ATHSA_0986.
4) 1-(2-Carboxyphenylamino)-1-deoxy-D-ribulose 5-phosphate <=> Indoleglycerol phosphate. 1-(2-Carboxyphenylamino)-1-deoxy-D-ribulose 5-phosphate <=> Indoleglycerol phosphate + CO2 + H2O (R03508, EC 4.1.1.48). Catalysed by indole-3-glycerol phosphate synthase: ATHSA_0987.
5) Indoleglycerol phosphate <=> L-Tryptophan. L-Serine + Indoleglycerol phosphate <=> L-Tryptophan + D-Glyceraldehyde 3-phosphate + H2O (R02722, EC 4.2.1.20). Catalysed by tryptophan synthase alpha chain: ATHSA_0984; tryptophan synthase beta chain: ATHSA_0985; tryptophan synthase beta chain: ATHSA_0925.

Cysteine biosynthesis, serine => cysteine (module M00021, complete in this genome):
1) L-Serine <=> O-Acetyl-L-serine. L-Serine + Acetyl-CoA <=> O-Acetyl-L-serine + CoA (R00586, EC 2.3.1.30). Catalysed by serine O-acetyltransferase: ATHSA_0509.
2) O-Acetyl-L-serine + Hydrogen sulfide <=> L-Cysteine. O-Acetyl-L-serine + Hydrogen sulfide <=> L-Cysteine + Acetate (R00897, EC 2.5.1.47). Catalysed by cysteine synthase: ATHSA_0510, ATHSA_0582.

C5 isoprenoid biosynthesis, non-mevalonate pathway (module M00096, partly present):
1) D-Glyceraldehyde 3-phosphate + Pyruvate <=> 1-Deoxy-D-xylulose 5-phosphate. Pyruvate + D-Glyceraldehyde 3-phosphate <=> 1-Deoxy-D-xylulose 5-phosphate + CO2 (R05636, EC 2.2.1.7). Catalysed by 1-deoxy-D-xylulose-5-phosphate synthase: ATHSA_0961.
2) 1-Deoxy-D-xylulose 5-phosphate <=> 2-C-Methyl-D-erythritol 4-phosphate. 2-C-Methyl-D-erythritol 4-phosphate + NADP+ <=> 1-Deoxy-D-xylulose 5-phosphate + NADPH + H+ (R05688, EC 1.1.1.267). Catalysed by 1-deoxy-D-xylulose-5-phosphate reductoisomerase: ATHSA_0280.
3) 2-C-Methyl-D-erythritol 4-phosphate <=> 4-(Cytidine 5'-diphospho)-2-C-methyl-D-erythritol. 2-C-Methyl-D-erythritol 4-phosphate + CTP <=> 4-(Cytidine 5'-diphospho)-2-C-methyl-D-erythritol + Diphosphate (R05633, EC 2.7.7.60). Catalysed by 2-C-methyl-D-erythritol 4-phosphate cytidylyltransferase: ATHSA_1932.
4) 4-(Cytidine 5'-diphospho)-2-C-methyl-D-erythritol <=> 2-Phospho-4-(cytidine 5'-diphospho)-2-C-methyl-D-erythritol. 4-(Cytidine 5'-diphospho)-2-C-methyl-D-erythritol + ATP <=> 2-Phospho-4-(cytidine 5'-diphospho)-2-C-methyl-D-erythritol + ADP (R05634, EC 2.7.1.148). Catalysed by 4-diphosphocytidyl-2-C-methyl-D-erythritol kinase: ATHSA_1152.
5) 2-Phospho-4-(cytidine 5'-diphospho)-2-C-methyl-D-erythritol <=> 2-C-Methyl-D-erythritol 2,4-cyclodiphosphate. 2-Phospho-4-(cytidine 5'-diphospho)-2-C-methyl-D-erythritol <=> 2-C-Methyl-D-erythritol 2,4-cyclodiphosphate + CMP (R05637, EC 4.6.1.12). Catalysed by 2-C-methyl-D-erythritol 2,4-cyclodiphosphate synthase: ATHSA_1247.
6) 2-C-Methyl-D-erythritol 2,4-cyclodiphosphate <=> 1-Hydroxy-2-methyl-2-butenyl 4-diphosphate. 2-C-Methyl-D-erythritol 2,4-cyclodiphosphate + 2 Reduced ferredoxin <=> 1-Hydroxy-2-methyl-2-butenyl 4-diphosphate + H2O + 2 Oxidized ferredoxin (R08689, EC 1.17.7.1). Catalysed by (E)-4-hydroxy-3-methylbut-2-enyl-diphosphate synthase: ATHSA_1924. Alternatively: 1-Hydroxy-2-methyl-2-butenyl 4-diphosphate + H2O + Oxidized flavodoxin <=> 2-C-Methyl-D-erythritol 2,4-cyclodiphosphate + Reduced flavodoxin (R10859, EC 1.17.7.3). Catalysed by (E)-4-hydroxy-3-methylbut-2-enyl-diphosphate synthase: ATHSA_1924.
7) 1-Hydroxy-2-methyl-2-butenyl 4-diphosphate <=> Isopentenyl diphosphate. 1-Hydroxy-2-methyl-2-butenyl 4-diphosphate + 2 Reduced ferredoxin + 2 H+ <=> Isopentenyl diphosphate + 2 Oxidized ferredoxin + H2O (R05884, EC 1.17.7.4). Catalysed by 4-hydroxy-3-methylbut-2-en-1-yl diphosphate reductase: ATHSA_1371.
8) Isopentenyl diphosphate <=> Dimethylallyl diphosphate. Reaction R01123. No gene is listed for this step.

Lysine biosynthesis, DAP aminotransferase pathway, aspartate => lysine (module M00527, partly present):
1) L-Aspartate <=> 4-Phospho-L-aspartate. ATP + L-Aspartate <=> ADP + 4-Phospho-L-aspartate (R00480, EC 2.7.2.4). Catalysed by aspartate kinase: ATHSA_1062, ATHSA_1537.
2) 4-Phospho-L-aspartate <=> L-Aspartate 4-semialdehyde. L-Aspartate 4-semialdehyde + Orthophosphate + NADP+ <=> 4-Phospho-L-aspartate + NADPH + H+ (R02291, EC 1.2.1.11). Catalysed by aspartate-semialdehyde dehydrogenase: ATHSA_1063.
3) L-Aspartate 4-semialdehyde <=> (2S,4S)-4-Hydroxy-2,3,4,5-tetrahydrodipicolinate. L-Aspartate 4-semialdehyde + Pyruvate <=> (2S,4S)-4-Hydroxy-2,3,4,5-tetrahydrodipicolinate + H2O (R10147, EC 4.3.3.7). Catalysed by 4-hydroxy-tetrahydrodipicolinate synthase: ATHSA_1534.
4) (2S,4S)-4-Hydroxy-2,3,4,5-tetrahydrodipicolinate <=> 2,3,4,5-Tetrahydrodipicolinate. 2,3,4,5-Tetrahydrodipicolinate + NAD+ + H2O <=> (2S,4S)-4-Hydroxy-2,3,4,5-tetrahydrodipicolinate + NADH + H+ (R04198, EC 1.17.1.8). Catalysed by 4-hydroxy-tetrahydrodipicolinate reductase: ATHSA_1535. Alternatively: 2,3,4,5-Tetrahydrodipicolinate + NADP+ + H2O <=> (2S,4S)-4-Hydroxy-2,3,4,5-tetrahydrodipicolinate + NADPH + H+ (R04199, EC 1.17.1.8). Catalysed by 4-hydroxy-tetrahydrodipicolinate reductase: ATHSA_1535.
5) 2,3,4,5-Tetrahydrodipicolinate <=> LL-2,6-Diaminoheptanedioate. Reaction R07613. No gene is listed for this step.
6) LL-2,6-Diaminoheptanedioate <=> meso-2,6-Diaminoheptanedioate (R02735, EC 5.1.1.7). Catalysed by diaminopimelate epimerase: ATHSA_1533.
7) meso-2,6-Diaminoheptanedioate <=> L-Lysine. meso-2,6-Diaminoheptanedioate <=> L-Lysine + CO2 (R00451, EC 4.1.1.20). Catalysed by diaminopimelate decarboxylase: ATHSA_1839.

Shikimate pathway, phosphoenolpyruvate + erythrose-4P => chorismate (module M00022, partly present):
1) Phosphoenolpyruvate + D-Erythrose 4-phosphate <=> 2-Dehydro-3-deoxy-D-arabino-heptonate 7-phosphate. Phosphoenolpyruvate + D-Erythrose 4-phosphate + H2O <=> 2-Dehydro-3-deoxy-D-arabino-heptonate 7-phosphate + Orthophosphate (R01826, EC 2.5.1.54). Catalysed by 3-deoxy-7-phosphoheptulonate synthase: ATHSA_0981.
2) 2-Dehydro-3-deoxy-D-arabino-heptonate 7-phosphate <=> 3-Dehydroquinate. 2-Dehydro-3-deoxy-D-arabino-heptonate 7-phosphate <=> 3-Dehydroquinate + Orthophosphate (R03083, EC 4.2.3.4). Catalysed by 3-dehydroquinate synthase: ATHSA_0790; shikimate kinase / 3-dehydroquinate synthase: ATHSA_0978.
3) 3-Dehydroquinate <=> 3-Dehydroshikimate. 3-Dehydroquinate <=> 3-Dehydroshikimate + H2O (R03084, EC 4.2.1.10). Catalysed by 3-dehydroquinate dehydratase II: ATHSA_1652.
4) 3-Dehydroshikimate <=> Shikimate. Reaction R02413. No gene is listed for this step.
5) Shikimate <=> Shikimate 3-phosphate. ATP + Shikimate <=> ADP + Shikimate 3-phosphate (R02412, EC 2.7.1.71). Catalysed by shikimate kinase / 3-dehydroquinate synthase: ATHSA_0978.
6) Shikimate 3-phosphate <=> 5-O-(1-Carboxyvinyl)-3-phosphoshikimate. Phosphoenolpyruvate + Shikimate 3-phosphate <=> Orthophosphate + 5-O-(1-Carboxyvinyl)-3-phosphoshikimate (R03460, EC 2.5.1.19). Catalysed by 3-phosphoshikimate 1-carboxyvinyltransferase: ATHSA_0980.
7) 5-O-(1-Carboxyvinyl)-3-phosphoshikimate <=> Chorismate. 5-O-(1-Carboxyvinyl)-3-phosphoshikimate <=> Chorismate + Orthophosphate (R01714, EC 4.2.3.5). Catalysed by chorismate synthase: ATHSA_0979.

Pantothenate biosynthesis, valine/L-aspartate => pantothenate (module M00119, partly present):
1) L-Valine <=> 3-Methyl-2-oxobutanoic acid. L-Valine + 2-Oxoglutarate <=> 3-Methyl-2-oxobutanoic acid + L-Glutamate (R01214, EC 2.6.1.42). Catalysed by branched-chain amino acid aminotransferase: ATHSA_0490.
2) 3-Methyl-2-oxobutanoic acid <=> 2-Dehydropantoate. 5,10-Methylenetetrahydrofolate + 3-Methyl-2-oxobutanoic acid + H2O <=> Tetrahydrofolate + 2-Dehydropantoate (R01226, EC 2.1.2.11). Catalysed by 3-methyl-2-oxobutanoate hydroxymethyltransferase: ATHSA_1794.
3) 2-Dehydropantoate <=> (R)-Pantoate. Reaction R02472. No gene is listed for this step.
4) New starting compound: L-Aspartate <=> beta-Alanine. L-Aspartate <=> beta-Alanine + CO2 (R00489, EC 4.1.1.11). Catalysed by aspartate 1-decarboxylase: ATHSA_1330.
5) (R)-Pantoate + beta-Alanine <=> Pantothenate. ATP + (R)-Pantoate + beta-Alanine <=> AMP + Diphosphate + Pantothenate (R02473, EC 6.3.2.1). Catalysed by pantoate--beta-alanine ligase: ATHSA_1925.

Threonine biosynthesis, aspartate => homoserine => threonine (module M00018, partly present):
1) L-Aspartate <=> 4-Phospho-L-aspartate. Reaction R00480 (ATHSA_1062, ATHSA_1537), as in step 1 of module M00527.
2) 4-Phospho-L-aspartate <=> L-Aspartate 4-semialdehyde. Reaction R02291 (ATHSA_1063), as in step 2 of module M00527.
3) L-Aspartate 4-semialdehyde <=> L-Homoserine. Reaction R01773 or R01775. No gene is listed for this step.
4) L-Homoserine <=> O-Phospho-L-homoserine. ATP + L-Homoserine <=> ADP + O-Phospho-L-homoserine (R01771, EC 2.7.1.39). Catalysed by homoserine kinase: ATHSA_1064.
5) O-Phospho-L-homoserine <=> L-Threonine. O-Phospho-L-homoserine + H2O <=> L-Threonine + Orthophosphate (R01466, EC 4.2.3.1). Catalysed by threonine synthase: ATHSA_1066, ATHSA_1799.

C10-C20 isoprenoid biosynthesis, bacteria (module M00364, partly present):
1) Dimethylallyl diphosphate + Isopentenyl diphosphate <=> Geranyl diphosphate. Dimethylallyl diphosphate + Isopentenyl diphosphate <=> Diphosphate + Geranyl diphosphate (R01658, EC 2.5.1.1). Catalysed by geranylgeranyl diphosphate synthase, type II: ATHSA_0129.
2) Geranyl diphosphate + Isopentenyl diphosphate <=> trans,trans-Farnesyl diphosphate. Geranyl diphosphate + Isopentenyl diphosphate <=> Diphosphate + trans,trans-Farnesyl diphosphate (R02003, EC 2.5.1.10). Catalysed by geranylgeranyl diphosphate synthase, type II: ATHSA_0129.
3) trans,trans-Farnesyl diphosphate + Isopentenyl diphosphate <=> Geranylgeranyl diphosphate. trans,trans-Farnesyl diphosphate + Isopentenyl diphosphate <=> Diphosphate + Geranylgeranyl diphosphate (R02061, EC 2.5.1.29). Catalysed by geranylgeranyl diphosphate synthase, type II: ATHSA_0129.

Trehalose biosynthesis, D-glucose-1P => trehalose (module M00565, partly present):
1) D-Glucose 1-phosphate <=> ADP-glucose. ATP + D-Glucose 1-phosphate <=> Diphosphate + ADP-glucose (R00948, EC 2.7.7.27). Catalysed by glucose-1-phosphate adenylyltransferase: ATHSA_1262, ATHSA_1263.
2) ADP-glucose <=> Amylose. ADP-glucose + Amylose <=> ADP + Amylose (R02421, EC 2.4.1.21). Catalysed by starch synthase: ATHSA_1045.
3) Amylose <=> Starch (R02110, EC 2.4.1.18). Catalysed by 1,4-alpha-glucan branching enzyme: ATHSA_0751.
4) Starch <=> Maltodextrin. Reaction R11261. No gene is listed for this step.
5) Maltodextrin <=> 1-alpha-D-[(1->4)-alpha-D-Glucosyl](n-1)-alpha-D-glucopyranoside. Reaction R01824. No gene is listed for this step.
6) 1-alpha-D-[(1->4)-alpha-D-Glucosyl](n-1)-alpha-D-glucopyranoside <=> alpha,alpha-Trehalose. Reaction R11256. No gene is listed for this step.

Further reactions:
2,3-Dimethyl-5-phytylquinol <=> gamma-Tocopherol (R07502, EC 5.5.1.24). Catalysed by tocopherol cyclase: ATHSA_1559.
2-Methyl-6-phytylquinol <=> delta-Tocopherol (R07503, EC 5.5.1.24). Catalysed by tocopherol cyclase: ATHSA_1559.
6-Geranylgeranyl-2,3-dimethylbenzene-1,4-diol <=> gamma-Tocotrienol. gamma-Tocotrienol <=> 6-Geranylgeranyl-2,3-dimethylbenzene-1,4-diol (R10624, EC 5.5.1.24). Catalysed by tocopherol cyclase: ATHSA_1559.
6-Geranylgeranyl-2-methylbenzene-1,4-diol <=> delta-Tocotrienol. delta-Tocotrienol <=> 6-Geranylgeranyl-2-methylbenzene-1,4-diol (R10623, EC 5.5.1.24). Catalysed by tocopherol cyclase: ATHSA_1559.
Geranylgeranyl diphosphate <=> Prephytoene diphosphate. 2 Geranylgeranyl diphosphate <=> Diphosphate + Prephytoene diphosphate (R02065, EC 2.5.1.32). Catalysed by 15-cis-phytoene synthase: ATHSA_1564.
Prephytoene diphosphate <=> 15-cis-Phytoene. Prephytoene diphosphate <=> Diphosphate + 15-cis-Phytoene (R04218, EC 2.5.1.32). Catalysed by 15-cis-phytoene synthase: ATHSA_1564.
Acetyl-CoA <=> Acetoacetyl-CoA. 2 Acetyl-CoA <=> CoA + Acetoacetyl-CoA (R00238, EC 2.3.1.9). Catalysed by acetyl-CoA C-acetyltransferase: ATHSA_1015.
(S)-3-Methyl-2-oxopentanoic acid <=> L-Isoleucine. L-Isoleucine + 2-Oxoglutarate <=> (S)-3-Methyl-2-oxopentanoic acid + L-Glutamate (R02199, EC 2.6.1.42). Catalysed by branched-chain amino acid aminotransferase: ATHSA_0490.
3-(Imidazol-4-yl)-2-oxopropyl phosphate <=> L-Histidinol phosphate. L-Histidinol phosphate + 2-Oxoglutarate <=> 3-(Imidazol-4-yl)-2-oxopropyl phosphate + L-Glutamate (R03243, EC 2.6.1.9). Catalysed by histidinol-phosphate aminotransferase: ATHSA_0893.
L-Glutamate <=> L-Glutamyl-tRNA(Glu). tRNA(Glu) + L-Glutamate + ATP <=> L-Glutamyl-tRNA(Glu) + Diphosphate + AMP (R05578, EC 6.1.1.17, 6.1.1.24). Catalysed by glutamyl-tRNA synthetase: ATHSA_1884.
Glyoxylate + L-Glutamate <=> 2-Oxoglutarate + Glycine. Glycine + 2-Oxoglutarate <=> Glyoxylate + L-Glutamate (R00372, EC 2.6.1.-). Catalysed by 2-aminoadipate transaminase: ATHSA_1641.
Glycine <=> L-Serine. 5,10-Methylenetetrahydrofolate + Glycine + H2O <=> Tetrahydrofolate + L-Serine (R00945, EC 2.1.2.1). Catalysed by glycine hydroxymethyltransferase: ATHSA_1264.
Hydroxypyruvate <=> D-Glycerate. D-Glycerate + NAD+ <=> Hydroxypyruvate + NADH + H+ (R01388, EC 1.1.1.81). Catalysed by hydroxypyruvate reductase: ATHSA_1741.
Hydroxypyruvate <=> D-Glycerate. D-Glycerate + NADP+ <=> Hydroxypyruvate + NADPH + H+ (R01392, EC 1.1.1.81). Catalysed by hydroxypyruvate reductase: ATHSA_1741.
Glycine <=> Ammonia. Glycine + Tetrahydrofolate + NAD+ <=> 5,10-Methylenetetrahydrofolate + Ammonia + CO2 + NADH + H+ (R01221, EC 1.4.1.27). Catalysed by glycine cleavage system P protein (glycine dehydrogenase) subunit 1: ATHSA_1154; glycine cleavage system P protein (glycine dehydrogenase) subunit 2: ATHSA_1153; dihydrolipoyl dehydrogenase: ATHSA_0325, ATHSA_0345, ATHSA_1967; glycine cleavage system T protein (aminomethyltransferase): ATHSA_1156; glycine cleavage system H protein: ATHSA_1155.
Riboflavin <=> FMN. ATP + Riboflavin <=> ADP + FMN (R00549, EC 2.7.1.26). Catalysed by riboflavin kinase / FMN adenylyltransferase: ATHSA_1467.
FMN <=> FAD. ATP + FMN <=> Diphosphate + FAD (R00161, EC 2.7.7.2). Catalysed by riboflavin kinase / FMN adenylyltransferase: ATHSA_1467.
1,4-Dihydroxy-2-naphthoate + all-trans-Polyprenyl diphosphate <=> Demethylmenaquinol. all-trans-Polyprenyl diphosphate + 1,4-Dihydroxy-2-naphthoate <=> Demethylmenaquinol + Diphosphate + CO2 (R10757, EC 2.5.1.74). Catalysed by 1,4-dihydroxy-2-naphthoate polyprenyltransferase: ATHSA_1219.
Demethylmenaquinol <=> Menaquinol. Demethylmenaquinol + S-Adenosyl-L-methionine <=> Menaquinol + S-Adenosyl-L-homocysteine (R09736, EC 2.1.1.163). Catalysed by demethylmenaquinone methyltransferase / 2-methoxy-6-polyprenyl-1,4-benzoquinol methylase: ATHSA_1389.
2-Methoxy-6-all-trans-polyprenyl-1,4-benzoquinol <=> 5-Methoxy-2-methyl-3-(all-trans-polyprenyl)benzene-1,4-diol. S-Adenosyl-L-methionine + 2-Methoxy-6-all-trans-polyprenyl-1,4-benzoquinol <=> S-Adenosyl-L-homocysteine + 5-Methoxy-2-methyl-3-(all-trans-polyprenyl)benzene-1,4-diol (R09737, EC 2.1.1.201). Catalysed by demethylmenaquinone methyltransferase / 2-methoxy-6-polyprenyl-1,4-benzoquinol methylase: ATHSA_1389.
D-Fructose 6-phosphate <=> D-Mannose 6-phosphate. D-Mannose 6-phosphate <=> D-Fructose 6-phosphate (R00772, EC 5.3.1.8). Catalysed by mannose-6-phosphate isomerase: ATHSA_1867.
D-Mannose 1-phosphate <=> GDP-mannose. GTP + D-Mannose 1-phosphate <=> Diphosphate + GDP-mannose (R00885, EC 2.7.7.13). Catalysed by mannose-1-phosphate guanylyltransferase: ATHSA_1240.
Anthraniloyl-CoA <=> 2-Methylquinolin-4-ol. Anthraniloyl-CoA + 2 Malonyl-CoA <=> 2-Methylquinolin-4-ol + 3 CO2 + 3 CoA (R12049, EC 2.3.1.-). Catalysed by acyl carrier protein: ATHSA_0788, ATHSA_1228, ATHSA_1690.
Indoleglycerol phosphate <=> Indole. Indoleglycerol phosphate <=> Indole + D-Glyceraldehyde 3-phosphate (R02340, EC 4.2.1.20). Catalysed by tryptophan synthase alpha chain: ATHSA_0984; tryptophan synthase beta chain: ATHSA_0985; tryptophan synthase beta chain: ATHSA_0925.
L-Methionine <=> S-Adenosyl-L-methionine. Orthophosphate + Diphosphate + S-Adenosyl-L-methionine <=> ATP + L-Methionine + H2O (R00177, EC 2.5.1.6). Catalysed by S-adenosylmethionine synthetase: ATHSA_0815.
Ammonia <=> L-Glutamine. ATP + L-Glutamate + Ammonia <=> ADP + Orthophosphate + L-Glutamine (R00253, EC 6.3.1.2). Catalysed by glutamine synthetase: ATHSA_1513, ATHSA_1964.
Carbamoyl phosphate <=> L-Citrulline. Carbamoyl phosphate + L-Ornithine <=> Orthophosphate + L-Citrulline (R01398, EC 2.1.3.3). Catalysed by ornithine carbamoyltransferase: ATHSA_0841.
D-Glucose 1-phosphate <=> dTDP-glucose. dTTP + D-Glucose 1-phosphate <=> Diphosphate + dTDP-glucose (R02328, EC 2.7.7.24). Catalysed by glucose-1-phosphate thymidylyltransferase: ATHSA_1730.
Chorismate <=> Prephenate (R01715, EC 5.4.99.5). Catalysed by chorismate mutase: ATHSA_1653.
Phenylpyruvate <=> L-Phenylalanine. L-Phenylalanine + 2-Oxoglutarate <=> Phenylpyruvate + L-Glutamate (R00694, EC 2.6.1.1, 2.6.1.9). Catalysed by aspartate aminotransferase: ATHSA_0288, ATHSA_1325; histidinol-phosphate aminotransferase: ATHSA_0893.
L-Ornithine <=> D-Ornithine (R00672, EC 5.1.1.12). Catalysed by ornithine racemase: ATHSA_1079.
4,4'-Diaponeurosporenic acid <=> Glucosyl-4,4'-diaponeurosporenoate (R07655, EC 2.4.1.-). Catalysed by 4,4'-diaponeurosporenoate glycosyltransferase: ATHSA_1561.
Glucosyl-4,4'-diaponeurosporenoate <=> Staphyloxanthin (R07656, EC 2.3.1.-). Catalysed by glycosyl-4,4'-diaponeurosporenoate acyltransferase: ATHSA_1560.
trans,trans-Farnesyl diphosphate <=> di-trans,poly-cis-Undecaprenyl diphosphate. trans,trans-Farnesyl diphosphate + 8 Isopentenyl diphosphate <=> di-trans,poly-cis-Undecaprenyl diphosphate + 8 Diphosphate (R06447, EC 2.5.1.31). Catalysed by undecaprenyl diphosphate synthase: ATHSA_0031.
Acyl-carrier protein + Malonyl-CoA <=> Malonyl-[acyl-carrier protein]. Malonyl-CoA + Acyl-carrier protein <=> CoA + Malonyl-[acyl-carrier protein] (R01626, EC 2.3.1.39). Catalysed by [acyl-carrier-protein] S-malonyltransferase: ATHSA_1689.
cis-beta-D-Glucosyl-2-hydroxycinnamate <=> cis-2-Hydroxycinnamate. cis-beta-D-Glucosyl-2-hydroxycinnamate + H2O <=> cis-2-Hydroxycinnamate + D-Glucose (R04998, EC 3.2.1.21). Catalysed by beta-glucosidase: ATHSA_1916.
Malonyl-CoA <=> Dodecanoyl-[acyl-carrier protein]. Malonyl-CoA + Acetyl-CoA <=> Dodecanoyl-[acyl-carrier protein] (R11671). Catalysed by 3-oxoacyl-[acyl-carrier protein] reductase: ATHSA_1014, ATHSA_1304, ATHSA_1478, ATHSA_1682; [acyl-carrier-protein] S-malonyltransferase: ATHSA_1689.
L-Aspartate <=> Oxaloacetate. L-Aspartate + 2-Oxoglutarate <=> Oxaloacetate + L-Glutamate (R00355, EC 2.6.1.1). Catalysed by aspartate aminotransferase: ATHSA_0288, ATHSA_1325.
Oxaloacetate <=> Phosphoenolpyruvate. ATP + Oxaloacetate <=> ADP + Phosphoenolpyruvate + CO2 (R00341, EC 4.1.1.49). Catalysed by phosphoenolpyruvate carboxykinase (ATP): ATHSA_1481.
Glycerone phosphate <=> sn-Glycerol 1-phosphate. sn-Glycerol 1-phosphate + NAD+ <=> Glycerone phosphate + NADH + H+ (R05679, EC 1.1.1.261). Catalysed by glycerol-1-phosphate dehydrogenase [NAD(P)+]: ATHSA_1697.
Glycerone phosphate <=> sn-Glycerol 1-phosphate. sn-Glycerol 1-phosphate + NADP+ <=> Glycerone phosphate + NADPH + H+ (R05680, EC 1.1.1.261). Catalysed by glycerol-1-phosphate dehydrogenase [NAD(P)+]: ATHSA_1697.
Pyruvate <=> Phosphoenolpyruvate. ATP + Pyruvate <=> ADP + Phosphoenolpyruvate (R00200, EC 2.7.1.40). Catalysed by pyruvate kinase: ATHSA_1851.
Pyruvate <=> Acetyl-CoA. Pyruvate + CoA + NAD+ <=> Acetyl-CoA + CO2 + NADH + H+ (R00209, EC 1.2.1.104). Catalysed by dihydrolipoyl dehydrogenase: ATHSA_0325, ATHSA_0345, ATHSA_1967.
Pyruvate <=> Acetyl-CoA. 2 Reduced ferredoxin + Acetyl-CoA + CO2 + 2 H+ <=> 2 Oxidized ferredoxin + Pyruvate + CoA (R01196, EC 1.2.7.1, 1.2.7.11). Catalysed by 2-oxoglutarate/2-oxoacid ferredoxin oxidoreductase subunit alpha: ATHSA_0948, ATHSA_1328, ATHSA_1647; 2-oxoglutarate/2-oxoacid ferredoxin oxidoreductase subunit beta: ATHSA_0112, ATHSA_0947, ATHSA_1648; pyruvate-ferredoxin/flavodoxin oxidoreductase: ATHSA_0752.
L-Tyrosine <=> 3-(4-Hydroxyphenyl)pyruvate. L-Tyrosine + 2-Oxoglutarate <=> 3-(4-Hydroxyphenyl)pyruvate + L-Glutamate (R00734, EC 2.6.1.1, 2.6.1.9). Catalysed by aspartate aminotransferase: ATHSA_0288, ATHSA_1325; histidinol-phosphate aminotransferase: ATHSA_0893.
Dimethylallyl diphosphate <=> tRNA containing 6-isopentenyladenosine. Dimethylallyl diphosphate + tRNA adenine <=> Diphosphate + tRNA containing 6-isopentenyladenosine (R01122, EC 2.5.1.75). Catalysed by tRNA dimethylallyltransferase: ATHSA_0811.
Dimethylallyl diphosphate <=> 1-Hydroxy-2-methyl-2-butenyl 4-diphosphate. Dimethylallyl diphosphate + 2 Oxidized ferredoxin + H2O <=> 1-Hydroxy-2-methyl-2-butenyl 4-diphosphate + 2 Reduced ferredoxin + 2 H+ (R08210, EC 1.17.7.4). Catalysed by 4-hydroxy-3-methylbut-2-en-1-yl diphosphate reductase: ATHSA_1371.
